Cardiolipin Biosynthesis CL(22:5(7Z,10Z,13Z,16Z,19Z)/18:0/22:5(7Z,10Z,13Z,16Z,19Z)/22:5(7Z,10Z,13Z,16Z,19Z)) (SMP0072491, PW073507)

Organism: Mus musculus
Category: Metabolic

Description:
Cardiolipin (CL) is an important component of the inner mitochondrial membrane where it constitutes about 20% of the total lipid composition. It is essential for the optimal function of numerous enzymes that are involved in mitochondrial energy metabolism (Wikipedia). Cardiolipin biosynthesis occurs mainly in the mitochondria, but there also exists an alternative synthesis route for CDP-diacylglycerol that takes place in the endoplasmic reticulum. This second route may supplement this pathway. All membrane-localized enzymes are coloured dark green in the image. First, dihydroxyacetone phosphate (or glycerone phosphate) from glycolysis is used by the cytosolic enzyme glycerol-3-phosphate dehydrogenase [NAD(+)] to synthesize sn-glycerol 3-phosphate. Second, the mitochondrial outer membrane enzyme glycerol-3-phosphate acyltransferase esterifies an acyl-group to the sn-1 position of sn-glycerol 3-phosphate to form 1-acyl-sn-glycerol 3-phosphate (lysophosphatidic acid or LPA). Third, the enzyme 1-acyl-sn-glycerol-3-phosphate acyltransferase converts LPA into phosphatidic acid (PA or 1,2-diacyl-sn-glycerol 3-phosphate) by esterifying an acyl-group to the sn-2 position of the glycerol backbone. PA is then transferred to the inner mitochondrial membrane to continue cardiolipin synthesis. Fourth, magnesium-dependent phosphatidate cytidylyltransferase catalyzes the conversion of PA into CDP-diacylglycerol. Fifth, CDP-diacylglycerol--glycerol-3-phosphate 3-phosphatidyltransferase synthesizes phosphatidylglycerophosphate (PGP). Sixth, phosphatidylglycerophosphatase and protein-tyrosine phosphatase dephosphorylates PGP to form phosphatidylglycerol (PG). Last, cardiolipin synthase catalyzes the synthesis of cardiolipin by transferring a phosphatidyl group from a second CDP-diacylglycerol to PG. It requires a divalent metal cation cofactor.

Reactions and transport:
1. NADH + Dihydroxyacetone phosphate + Hydrogen Ion => NAD + Glycerol 3-phosphate; catalyst: Glycerol-3-phosphate dehydrogenase [NAD(+)], cytoplasmic (Gpd1)
2. Clupanodonoyl-CoA + Glycerol 3-phosphate => Coenzyme A + LPA(22:5(7Z,10Z,13Z,16Z,19Z)/0:0); catalyst: Glycerol-3-phosphate acyltransferase 1, mitochondrial (Gpam)
3. Stearoyl-CoA + LPA(22:5(7Z,10Z,13Z,16Z,19Z)/0:0) => Coenzyme A + PA(22:5(7Z,10Z,13Z,16Z,19Z)/18:0); catalyst: 1-acyl-sn-glycerol-3-phosphate acyltransferase epsilon (Agpat5)
4. Transport: PA(22:5(7Z,10Z,13Z,16Z,19Z)/18:0) [Mitochondrial Outer Membrane] => PA(22:5(7Z,10Z,13Z,16Z,19Z)/18:0) [Mitochondrial Inner Membrane]
5. Cytidine triphosphate + PA(22:5(7Z,10Z,13Z,16Z,19Z)/18:0) => CDP-DG(22:5(7Z,10Z,13Z,16Z,19Z)/18:0) + Pyrophosphate; catalyst: Phosphatidate cytidylyltransferase 2 (Cds2); EC 2.7.7.41
6. CDP-DG(22:5(7Z,10Z,13Z,16Z,19Z)/18:0) + Glycerol 3-phosphate => PGP(22:5(7Z,10Z,13Z,16Z,19Z)/18:0) + Cytidine monophosphate; catalyst: CDP-diacylglycerol--glycerol-3-phosphate 3-phosphatidyltransferase, mitochondrial (Pgs1); EC 2.7.8.5
7. PGP(22:5(7Z,10Z,13Z,16Z,19Z)/18:0) + Water => PG(22:5(7Z,10Z,13Z,16Z,19Z)/18:0) + Phosphate; catalyst: Phosphatidylglycerophosphatase and protein-tyrosine phosphatase 1 (Ptpmt1)
8. PG(22:5(7Z,10Z,13Z,16Z,19Z)/18:0) + CDP-DG(22:5(7Z,10Z,13Z,16Z,19Z)/22:5(7Z,10Z,13Z,16Z,19Z)) => Cytidine monophosphate + CL(22:5(7Z,10Z,13Z,16Z,19Z)/18:0/22:5(7Z,10Z,13Z,16Z,19Z)/22:5(7Z,10Z,13Z,16Z,19Z)); catalyst: Cardiolipin synthase (CMP-forming) (Crls1)

Linked pathways:
Glycolysis via Dihydroxyacetone phosphate

Proteins:
Glycerol-3-phosphate acyltransferase 1, mitochondrial (Gpam, Q61586); Phosphatidylglycerophosphatase and protein-tyrosine phosphatase 1 (Ptpmt1, Q66GT5); CDP-diacylglycerol--glycerol-3-phosphate 3-phosphatidyltransferase, mitochondrial (Pgs1, Q8BHF7); Phosphatidate cytidylyltransferase 2 (Cds2, Q99L43); 1-acyl-sn-glycerol-3-phosphate acyltransferase epsilon (Agpat5, Q9D1E8); Cardiolipin synthase (CMP-forming) (Crls1, Q80ZM8); Glycerol-3-phosphate dehydrogenase [NAD(+)], cytoplasmic (Gpd1, P13707)

Metabolites:
CDP-DG(22:5(7Z,10Z,13Z,16Z,19Z)/18:0); CDP-DG(22:5(7Z,10Z,13Z,16Z,19Z)/22:5(7Z,10Z,13Z,16Z,19Z)); CL(22:5(7Z,10Z,13Z,16Z,19Z)/18:0/22:5(7Z,10Z,13Z,16Z,19Z)/22:5(7Z,10Z,13Z,16Z,19Z)); Clupanodonoyl-CoA; Coenzyme A; Cytidine monophosphate; Cytidine triphosphate; Dihydroxyacetone phosphate; Glycerol 3-phosphate; Hydrogen Ion; LPA(22:5(7Z,10Z,13Z,16Z,19Z)/0:0); NAD; NADH; PA(22:5(7Z,10Z,13Z,16Z,19Z)/18:0); PG(22:5(7Z,10Z,13Z,16Z,19Z)/18:0); PGP(22:5(7Z,10Z,13Z,16Z,19Z)/18:0); Phosphate; Pyrophosphate; Stearoyl-CoA; Water